Pathway: Base excision repair - Arthrobacter sp. UKPF54-2
KEGG pathway artu03410
Organism: Arthrobacter sp. UKPF54-2 (Prokaryotes > Bacteria > Actinomycetota > Arthrobacter)
Genes are placed on KEGG's reference pathway by orthology. The organism may not use every step.
Only part of this genome's gene assignments is listed here.
Class: Genetic Information Processing > Replication and repair

Genes
  xth (E7Y32_01250): exodeoxyribonuclease III [K01142; EC 3.1.11.2]
  xth (E7Y32_03850): exodeoxyribonuclease III [K01142; EC 3.1.11.2]
  ligA (E7Y32_00400): DNA ligase (NAD+) [K01972; EC 6.5.1.2]
  polA (E7Y32_14085): DNA polymerase I [K02335; EC 2.7.7.7]
  nth (E7Y32_07965): endonuclease III [K10773; EC 3.2.2.-, 4.2.99.18]
  E7Y32_15550: DNA-3-methyladenine glycosylase 2 family protein [K13529; EC 3.2.2.21]
